filtered-Reactions.tbl (DriesClose/Validation-PaRMMoSaHN): xanthine and xanthosine salvage
Organism: an organism or community that the file does not name
13 reactions and 3 genes.

- Phosphate + Adenosine ⇌ Adenine + Ribose 1-phosphate in the cytosol. Adenosine:phosphate alpha-D-ribosyltransferase (EC 2.4.2.1), encoded by OCPOBL_15865.
- Phosphate + Deoxyadenosine ⇌ Adenine + deoxyribose-1-phosphate in the cytosol. Deoxyadenosine:orthophosphate ribosyltransferase (EC 2.4.2.1), encoded by OCPOBL_15865.
- Phosphate + Deoxyguanosine ⇌ Guanine + deoxyribose-1-phosphate in the cytosol. Deoxyguanosine:orthophosphate ribosyltransferase (EC 2.4.2.1), encoded by OCPOBL_15865.
- PRPP + Guanine → H+ + PPi + GMP in the cytosol. GMP:diphosphate 5-phospho-alpha-D-ribosyltransferase (EC 2.4.2.22), encoded by OCPOBL_10820 or OCPOBL_27870.
- Phosphate + Guanosine ⇌ Ribose 1-phosphate + Guanine in the cytosol. guanosine:phosphate alpha-D-ribosyltransferase (EC 2.4.2.1), encoded by OCPOBL_15865.
- Phosphate + Inosine ⇌ Ribose 1-phosphate + HYXN in the cytosol. inosine:phosphate alpha-D-ribosyltransferase (EC 2.4.2.1), encoded by OCPOBL_15865.
- Phosphate + Deoxyinosine ⇌ HYXN + deoxyribose-1-phosphate in the cytosol. Deoxyinosine:orthophosphate ribosyltransferase (EC 2.4.2.1), encoded by OCPOBL_15865.
- Phosphate + Deoxyuridine ⇌ Uracil + deoxyribose-1-phosphate in the cytosol. deoxyuridine:orthophosphate 2-deoxy-D-ribosyltransferase (EC 2.4.2.1), encoded by OCPOBL_15865.
- Phosphate + Nebularine ⇌ Ribose 1-phosphate + Purine in the cytosol. purine-nucleoside:phosphate ribosyltransferase (EC 2.4.2.1), encoded by OCPOBL_15865.
- Phosphate + N-Ribosylnicotinamide → H+ + Ribose 1-phosphate + Nicotinamide in the cytosol. N-Ribosylnicotinamide:orthophosphate ribosyltransferase (EC 2.4.2.1), encoded by OCPOBL_15865.
- Phosphate + Nicotinate D-ribonucleoside → H+ + Ribose 1-phosphate + Niacin in the cytosol. Nicotinate D-ribonucleoside:orthophosphate ribosyltransferase (EC 2.4.2.1), encoded by OCPOBL_15865.
- Phosphate + Xanthosine → Ribose 1-phosphate + XAN in the cytosol. Xanthosine:orthophosphate ribosyltransferase (EC 2.4.2.1), encoded by OCPOBL_15865.
- PRPP + XAN → H+ + PPi + XMP in the cytosol. XMP:pyrophosphate phosphoribosyltransferase (EC 2.4.2.22), encoded by OCPOBL_27870.

Genes: OCPOBL_10820, OCPOBL_27870, OCPOBL_15865